5-methylbenzimidazolyl adenosylcobamide biosynthesis from adenosylcobinamide-GDP in an organism or community that the file does not name
Subsystem of 2_Group2_ENRICHMENT (AuReMe/MeneVal), a genome-scale metabolic model of an organism or community that the file does not name. It holds 3 reactions and 5 genes.
The model file names no subsystems; reactions are grouped by the subsystem or pathway that their identifiers have in BiGG, VMH, KEGG or MetaCyc, so a group may be only a fragment of its pathway.

reaction | equation | compartment | EC | gene rule | PMID
RXN-19306: Nicotinate-nucleotide--dimethylbenzimidazole phosphoribosyltransferase | β-nicotinate D-ribonucleotide + 5-methylbenzimidazole → nicotinate + 5-methylbenzimidazole ribotide phosphate + H+ | cytosol | - | (c2477) or (c1396) or (c1395) | -
RXN-19307: Cobalamin [5'-phosphate] synthase | adenosylcobinamide-GDP + 5-methylbenzimidazole ribotide phosphate → GMP + Coα-[α-(5-methylbenzimidazolyl)]-Coβ-adenosylcobamide 5'-phosphate + H+ | cytosol | - | c2478 | -
RXN-19324: Alpha-ribazole-5'-phosphate phosphatase | Coα-[α-(5-methylbenzimidazolyl)]-Coβ-adenosylcobamide 5'-phosphate + H2O → phosphate + Coα-[α-(5-methylbenzimidazolyl)]-Coβ-adenosylcobamide | cytosol | - | c0729 | -